One subsystem of EMBL GEMs Bulleidia extructa W1219, a genome-scale metabolic model of Bulleidia extructa W1219: 19 reactions and 22 genes.
The model file names no subsystems; reactions are grouped by the subsystem or pathway that their identifiers have in BiGG, VMH, KEGG or MetaCyc, so a group may be only a fragment of its pathway.

1. Enolase, EC 4.2.1.11
   D-Glycerate 2-phosphate <-> H2O + Phosphoenolpyruvate  (cytosol)
   Genes: WP_006626521.1

2. Pyruvate kinase, EC 2.7.1.40
   ADP + H+ + Phosphoenolpyruvate -> ATP + Pyruvate  (cytosol)
   Genes: WP_006627114.1

3. L-lactate dehydrogenase, EC 1.1.1.27
   L-Lactate + NAD+ <-> H+ + NADH + Pyruvate  (cytosol)
   Genes: WP_006626876.1

4. Glucose 6 phosphate isomerase, EC 5.3.1.9
   Beta D glucose 6 phosphate <-> D-Fructose 6-phosphate  (cytosol)

5. Phosphofructokinase, EC 2.7.1.11
   ATP + D-Fructose 6-phosphate -> ADP + D-Fructose 1,6-bisphosphate + H+  (cytosol)
   Genes: WP_006626998.1 or WP_006627115.1

6. Fructose-bisphosphate aldolase, EC 4.1.2.13
   D-Fructose 1,6-bisphosphate <-> Dihydroxyacetone phosphate + Glyceraldehyde 3-phosphate  (cytosol)
   Genes: WP_006626366.1 or WP_006626979.1

7. Triose-phosphate isomerase, EC 5.3.1.1
   Dihydroxyacetone phosphate <-> Glyceraldehyde 3-phosphate  (cytosol)
   Genes: WP_006626522.1

8. Glyceraldehyde-3-phosphate dehydrogenase, EC 1.2.1.59
   Glyceraldehyde 3-phosphate + NAD+ + Phosphate <-> 3-Phospho-D-glyceroyl phosphate + H+ + NADH  (cytosol)
   Genes: WP_006627353.1

9. Phosphoglycerate kinase, EC 2.7.2.3
   3-Phospho-D-glycerate + ATP <-> 3-Phospho-D-glyceroyl phosphate + ADP  (cytosol)
   Genes: WP_006626523.1

10. Phosphofructokinase (ppi-dependent, EC 2.7.1.90
   D-Fructose 6-phosphate + Diphosphate -> D-Fructose 1,6-bisphosphate + H+ + Phosphate  (cytosol)
   Genes: WP_006626998.1

11. Glucose-6-phosphate isomerase, EC 5.3.1.9
   D-Glucose 6-phosphate <-> D-Fructose 6-phosphate  (cytosol)
   Genes: WP_006627014.1

12. Phosphoglycerate mutase, EC 5.4.2.12
   D-Glycerate 2-phosphate <-> 3-Phospho-D-glycerate  (cytosol)
   Genes: WP_006626541.1 or WP_006626593.1 or WP_006626862.1

13. Glucose-6-phosphate phosphatase, EC 3.1.3.9
   D-Glucose 6-phosphate + H2O -> D-Glucose + Phosphate  (cytosol)
   Genes: WP_006626978.1

14. Hexokinase (D-glucose:ATP), EC 2.7.1.2
   ATP + D-Glucose -> ADP + D-Glucose 6-phosphate + H+  (cytosol)
   Genes: WP_006627029.1

15. 1,4-alpha-glucan branching enzyme (glycogen -> bglycogen), EC 2.4.1.18
   Glycogen -> Branching glycogen  (cytosol)
   Genes: WP_006626938.1

16. Glycogen phosphorylase, EC 2.4.1.1
   Branching glycogen + Phosphate -> D-Glucose 1-phosphate  (cytosol)
   Genes: WP_006627071.1

17. Glucose-1-phosphate adenylyltransferase, EC 2.7.7.27
   ATP + D-Glucose 1-phosphate + H+ -> ADPglucose + Diphosphate  (cytosol)
   Genes: WP_006626940.1 or WP_006626941.1

18. Glycogen synthase (ADPGlc), EC 2.4.1.21
   ADPglucose -> ADP + Glycogen + H+  (cytosol)
   Genes: WP_006626942.1

19. Glycogen phosphorylase
   Glycogen + Phosphate -> D-Glucose 1-phosphate  (cytosol)
   Genes: WP_006626938.1 or WP_006626939.1 or WP_006627071.1

Genes: WP_006626521.1, WP_006626366.1, WP_006626979.1, WP_006626978.1, WP_006627353.1, WP_006626938.1, WP_006626939.1, WP_006627071.1, WP_006626942.1, WP_006626940.1, WP_006626941.1, WP_006627029.1, WP_006626876.1, WP_006626998.1, WP_006627115.1, WP_006627014.1, WP_006626523.1, WP_006626541.1, WP_006626593.1, WP_006626862.1, WP_006627114.1, WP_006626522.1

Subsystem: Glycolysis / Gluconeogenesis